Streptomycin biosynthesis in Lactiplantibacillus plantarum
Subsystem of Lactobacillus plantarum strain Nizo2753 (Tjmoutinho/Lactobacillus), a genome-scale metabolic model of Lactiplantibacillus plantarum. It holds 3 reactions and 4 genes.
The model file names no subsystems; reactions are grouped by the subsystem or pathway that their identifiers have in BiGG, VMH, KEGG or MetaCyc, so a group may be only a fragment of its pathway.

- H2O + Inositol 3-phosphate → Phosphate + L-Inositol in the cytosol. 1D-myo-Inositol 3-phosphate phosphohydrolase (EC 3.1.3.25), encoded by 1590_._209_._peg_._50.
- ATP + Streptomycin ⇌ ADP + Streptomycin 6-phosphate in the cytosol. ATP:streptomycin 6-phosphotransferase (EC 2.7.1.72), encoded by 1590_._209_._peg_._2209 or 1590_._209_._peg_._725.
- ATP + D-Glucose ⇌ ADP + H+ + D-glucose-6-phosphate in the cytosol. ATP:D-glucose 6-phosphotransferase (EC 2.7.1.1, 2.7.1.2), encoded by 1590_._209_._peg_._550.

Genes: 1590_._209_._peg_._50, 1590_._209_._peg_._2209, 1590_._209_._peg_._725, 1590_._209_._peg_._550